One subsystem of AGORA2 Parascardovia denticolens DSM 10105 JCM 12538, a genome-scale metabolic model of Parascardovia denticolens DSM 10105 JCM 12538, version 2.01: 4 reactions and 3 genes.
Reactions are grouped by the subsystem they have in other AGORA2 strains.

1. Adenine Phosphoribosyltransferase, EC 2.4.2.7, 2.4.2.8
   Adenine + 5-Phospho-alpha-D-ribose 1-diphosphate => AMP + Diphosphate  (cytoplasm)
   Genes: PSDT_RS04090

2. Guanine Phosphoribosyltransferase, EC 2.4.2.22, 2.4.2.7, 2.4.2.8
   Guanine + 5-Phospho-alpha-D-ribose 1-diphosphate => GMP + Diphosphate  (cytoplasm)
   Genes: PSDT_RS05705

3. Hypoxanthine Phosphoribosyltransferase (Hypoxanthine), EC 2.4.2.8
   Hypoxanthine + 5-Phospho-alpha-D-ribose 1-diphosphate => IMP + Diphosphate  (cytoplasm)
   Genes: PSDT_RS05705

4. uracil phosphoribosyltransferase, EC 2.4.2.9
   5-Phospho-alpha-D-ribose 1-diphosphate + uracil => Diphosphate + UMP  (cytoplasm)
   Genes: PSDT_RS00350 and unknown gene

Genes: PSDT_RS04090, PSDT_RS05705, PSDT_RS00350

Subsystem: Nucleotide salvage pathway